One subsystem of Lactobacillus_acidophilus_NCFM_SEED_model (Waschina/gapseqEval), a genome-scale metabolic model of Lactobacillus acidophilus NCFM: 3 reactions and 4 genes.
The model file names no subsystems; reactions are grouped by the subsystem or pathway that their identifiers have in BiGG, VMH, KEGG or MetaCyc, so a group may be only a fragment of its pathway.

- Sedoheptulose 1,7-bisphosphate ⇌ Glycerone-phosphate + D-Erythrose4-phosphate in the cytosol_0. Sedoheptulose 1,7-bisphosphate D-glyceraldehyde-3-phosphate-lyase (EC 4.1.2.-, 4.1.2.13), encoded by fig|272621.13.peg.1519.
- D-fructose-6-phosphate + Glyceraldehyde3-phosphate ⇌ D-Xylulose5-phosphate + D-Erythrose4-phosphate in the cytosol_0. D Fructose 6 phosphate D glyceraldehyde 3 phosphate glycolaldehyde transferase (EC 2.2.1.1), encoded by fig|272621.13.peg.1413 or fig|272621.13.peg.1412.
- Phosphate + D-fructose-6-phosphate → H2O + Acetylphosphate + D-Erythrose4-phosphate in the cytosol_0. D fructose 6 phosphate D erythrose 4 phosphate lyase adding phosphate acetyl phosphate forming (EC 4.1.2.22), encoded by fig|272621.13.peg.573.

Subsystem: Carbon fixation in photosynthetic organisms